One subsystem of 679191.3 (emmamglass/ProbioticsAndWomensHealth), a genome-scale metabolic model of Prevotella amnii CRIS 21A-A: 3 reactions and 3 genes.
The model file names no subsystems; reactions are grouped by the subsystem or pathway that their identifiers have in BiGG, VMH, KEGG or MetaCyc, so a group may be only a fragment of its pathway.
The model names genes by KEGG entries, such as pje:CRM71_00970. These are probably homologs, not this organism's own genes.

1. UDP-N-acetylmuramate:L-alanine ligase (ADP-forming), EC 6.3.2.8
   UDP-MurNAc + ATP + L-Alanine → UDP-N-acetylmuramoyl-L-alanine + ADP + Phosphate + H+  (cytosol)
   Genes: pje:CRM71_00970

2. UDP-N-acetylmuramoyl-L-alanine:D-glutamate ligase(ADP-forming), EC 6.3.2.9
   UDP-N-acetylmuramoyl-L-alanine + ATP + D-Glutamate → UDP-N-acetylmuramoyl-L-alanyl-D-glutamate + ADP + Phosphate + H+  (cytosol)
   Genes: pfus:ADJ77_05330

3. Glutamate Racemase, EC 5.1.1.3
   L-Glutamate ⇌ D-Glutamate  (cytosol)
   Genes: pfus:ADJ77_06600

Subsystem: D-Glutamine and D-glutamate metabolism